Glycine, serine and threonine metabolism in Lacticaseibacillus rhamnosus
Subsystem of Lactobacillus rhamnosus strain Lrh39 (Tjmoutinho/Lactobacillus), a genome-scale metabolic model of Lacticaseibacillus rhamnosus. It holds 20 reactions and 23 genes.
The model file names no subsystems; reactions are grouped by the subsystem or pathway that their identifiers have in BiGG, VMH, KEGG or MetaCyc, so a group may be only a fragment of its pathway.

reaction | equation | compartment | EC | gene rule | PMID
ATP:L-aspartate 4-phosphotransferase | ATP + L-Aspartate <-> ADP + 4-Phospho-L-aspartate | cytosol | 2.7.2.4 | 47715_._278_._peg_._1832 or 47715_._278_._peg_._790 | -
L-Aspartate-4-semialdehyde:NADP+ oxidoreductase (phosphorylating) | NADPH + H+ + 4-Phospho-L-aspartate -> NADP + Phosphate + L-Aspartate4-semialdehyde | cytosol | 1.2.1.11 | 47715_._278_._peg_._1834 or 47715_._278_._peg_._1834 | -
L-Homoserine:NAD+ oxidoreductase | NAD + L-Homoserine <-> NADH + H+ + L-Aspartate4-semialdehyde | cytosol | 1.1.1.3 | 47715_._278_._peg_._789 or 47715_._278_._peg_._789 | -
L-Homoserine:NADP+ oxidoreductase | NADP + L-Homoserine <-> NADPH + H+ + L-Aspartate4-semialdehyde | cytosol | 1.1.1.3 | 47715_._278_._peg_._789 or 47715_._278_._peg_._789 | -
ATP:(R)-glycerate 3-phosphotransferase | ATP + Glycerate <-> ADP + H+ + 3-Phosphoglycerate | cytosol | 2.7.1.31 | 47715_._278_._peg_._2668 | -
3-Phospho-D-glycerate:NAD+ 2-oxidoreductase | NAD + 3-Phosphoglycerate <-> NADH + H+ + 3-Phosphonooxypyruvate | cytosol | 1.1.1.95 | 47715_._278_._peg_._1463 or 47715_._278_._peg_._1464 | -
D-Glycerate:NADP+ 2-oxidoreductase | NADP + Glycerate <-> NADPH + H+ + Hydroxypyruvate | cytosol | 1.1.1.79, 1.1.1.81 | 47715_._278_._peg_._541 or 47715_._278_._peg_._541 | -
D-Glycerate:NAD+ 2-oxidoreductase | NAD + Glycerate <-> NADH + H+ + Hydroxypyruvate | cytosol | 1.1.1.26, 1.1.1.29, 1.1.1.81 | 47715_._278_._peg_._541 or 47715_._278_._peg_._541 or 47715_._278_._peg_._541 | -
ATP:L-homoserine O-phosphotransferase | ATP + L-Homoserine <-> ADP + H+ + O-Phospho-L-homoserine | cytosol | 2.7.1.39 | 47715_._278_._peg_._787 | -
O-phospho-L-homoserine phosphate-lyase (adding water;L-threonine-forming) | H2O + O-Phospho-L-homoserine -> Phosphate + L-Threonine | cytosol | 4.2.3.1, 4.2.99.2 | 47715_._278_._peg_._788 | -
rxn12191 | NADP + Choline <-> NADPH + H+ + Betaine aldehyde | cytosol | 1.1.1.-, 1.1.1.1 | 47715_._278_._peg_._1554 or 47715_._278_._peg_._2498 | -
choline dehydrogenase | NAD + Choline <-> NADH + H+ + Betaine aldehyde | cytosol | 1.1.1.1 | 47715_._278_._peg_._1554 or 47715_._278_._peg_._2498 | -
L-cystathionine cysteine-lyase (deaminating; 2-oxobutanoate-forming) | H2O + Cystathionine -> NH3 + L-Cysteine + 2-Oxobutyrate | cytosol | 4.4.1.1 | 47715_._278_._peg_._2389 | -
S-Adenosyl-L-methionine:glycine N-methyltransferase | S-Adenosyl-homocysteine + H+ + Sarcosine -> S-Adenosyl-L-methionine + Glycine | cytosol | 2.1.1.156, 2.1.1.162, 2.1.1.20 | - | -
5,10-Methylenetetrahydrofolate:glycine hydroxymethyltransferase | H2O + Glycine + 5-10-Methylenetetrahydrofolate <-> L-Serine + Tetrahydrofolate | cytosol | 2.1.2.1 | 47715_._278_._peg_._300 | -
L-serine ammonia-lyase | L-Serine -> NH3 + Pyruvate | cytosol | 4.2.1.13, 4.3.1.17, 4.3.1.19 | 47715_._278_._peg_._256 and 47715_._278_._peg_._257 | -
L-serine hydro-lyase [adding 1-C-(indol-3-yl)glycerol 3-phosphate; L-tryptophan and glyceraldehyde-3-phosphate-forming] | L-Serine + Indoleglycerol phosphate -> H2O + L-Tryptophan + Glyceraldehyde3-phosphate | cytosol | 4.2.1.20 | 47715_._278_._peg_._1815 and 47715_._278_._peg_._1816 | -
S-aminomethyldihydrolipoylprotein:(6S)-tetrahydrofolate aminomethyltransferase (ammonia-forming) | Tetrahydrofolate + S-Aminomethyldihydrolipoylprotein -> NH3 + 5-10-Methylenetetrahydrofolate + Dihydrolipolprotein | cytosol | 2.1.2.10 | 47715_._278_._peg_._281 or 47715_._278_._peg_._2359 | -
dihydrolipoylprotein:NAD+ oxidoreductase | NAD + Dihydrolipolprotein <-> NADH + H+ + Lipoylprotein | cytosol | 1.8.1.4 | 47715_._278_._peg_._281 or 47715_._278_._peg_._281 | -
L-Arginine:glycine amidinotransferase | Glycine + L-Arginine <-> Ornithine + Glycocyamine | cytosol | 2.1.4.1 | 47715_._278_._peg_._177 or 47715_._278_._peg_._2023 or 47715_._278_._peg_._515 | -